One subsystem of GCA_000742135.1 (dienerlab/2026_strain_course), a genome-scale metabolic model of an organism or community that the file does not name: 16 reactions and 5 genes.

1. L-Aspartate:2-oxoglutarate aminotransferase, EC 2.6.1.1, 2.6.1.57, 2.6.1.27
   2-Oxoglutarate + L-Aspartate <-> L-Glutamate + Oxaloacetate  (cytosol)
   Genes: KN046818_1_1434 or KN046818_1_1878 or KN046818_1_301 or KN046818_1_4754

2. L-Tryptophan:2-oxoglutarate aminotransferase, EC 2.6.1.1, 2.6.1.57, 2.6.1.27
   2-Oxoglutarate + L-Tryptophan <-> L-Glutamate + Indolepyruvate  (cytosol)
   Genes: KN046818_1_1434 or KN046818_1_1878 or KN046818_1_301 or KN046818_1_4754

3. L-Phenylalanine:2-oxoglutarate aminotransferase, EC 2.6.1.1, 2.6.1.57, 2.6.1.27
   2-Oxoglutarate + L-Phenylalanine <-> L-Glutamate + Phenylpyruvate  (cytosol)
   Genes: KN046818_1_1434 or KN046818_1_1878 or KN046818_1_301 or KN046818_1_4754

4. L-Tyrosine:2-oxoglutarate aminotransferase, EC 2.6.1.1, 2.6.1.57, 2.6.1.27
   2-Oxoglutarate + L-Tyrosine <-> L-Glutamate + p-hydroxyphenylpyruvate  (cytosol)
   Genes: KN046818_1_1434 or KN046818_1_1878 or KN046818_1_301 or KN046818_1_4754

5. L-Cysteine:2-oxoglutarate aminotransferase, EC 2.6.1.1, 2.6.1.57, 2.6.1.27
   2-Oxoglutarate + L-Cysteine <-> L-Glutamate + Mercaptopyruvate  (cytosol)
   Genes: KN046818_1_1434 or KN046818_1_1878 or KN046818_1_301 or KN046818_1_4754

6. L-Cysteate:2-oxoglutarate aminotransferase, EC 2.6.1.1, 2.6.1.57, 2.6.1.27
   2-Oxoglutarate + L-Cysteate <-> L-Glutamate + 3-Sulfopyruvate  (cytosol)
   Genes: KN046818_1_1434 or KN046818_1_1878 or KN046818_1_301 or KN046818_1_4754

7. 3-Sulfino-L-alanine:2-oxoglutarate aminotransferase, EC 2.6.1.1, 2.6.1.57, 2.6.1.27
   2-Oxoglutarate + 3-Sulfinoalanine <-> L-Glutamate + 3-Sulfinopyruvate  (cytosol)
   Genes: KN046818_1_1434 or KN046818_1_1878 or KN046818_1_301 or KN046818_1_4754

8. 5-Hydroxy-L-tryptophan:2-oxoglutarate aminotransferase, EC 2.6.1.1, 2.6.1.57, 2.6.1.27
   2-Oxoglutarate + 5-Hydroxy-L-tryptophan <-> L-Glutamate + 5-Hydroxyindolepyruvate  (cytosol)
   Genes: KN046818_1_1434 or KN046818_1_1878 or KN046818_1_301 or KN046818_1_4754

9. L-erythro-4-Hydroxyglutamate:2-oxoglutarate aminotransferase, EC 2.6.1.1, 2.6.1.57, 2.6.1.27
   2-Oxoglutarate + (2S,4R)-2-amino-4-hydroxypentanedioate <-> L-Glutamate + (2R)-2-hydroxy-4-oxopentanedioate  (cytosol)
   Genes: KN046818_1_1434 or KN046818_1_1878 or KN046818_1_301 or KN046818_1_4754

10. 4-hydroxyphenyllactate:NAD+ oxidoreductase, EC 1.1.1.110
   NAD + HPL <-> H+ + NADH + p-hydroxyphenylpyruvate  (cytosol)
   Genes: KN046818_1_1898

11. (R)-3-(4-hydroxyphenyl)lactate:NAD+ 2-oxidoreductase, EC 1.1.1.110
   NAD + (R)-3-(4-Hydroxyphenyl)lactate <-> H+ + NADH + p-hydroxyphenylpyruvate  (cytosol)
   Genes: KN046818_1_1898

12. 4-Hydroxyphenyllactate:NADP+ oxidoreductase, EC 1.1.1.110
   NADP + HPL <-> H+ + NADPH + p-hydroxyphenylpyruvate  (cytosol)
   Genes: KN046818_1_1898

13. (R)-3-(4-hydroxyphenyl)lactate:NADP+ 2-oxidoreductase, EC 1.1.1.110
   NADP + (R)-3-(4-Hydroxyphenyl)lactate <-> H+ + NADPH + p-hydroxyphenylpyruvate  (cytosol)
   Genes: KN046818_1_1898

14. Phenyllactate:NAD+ oxidoreductase, EC 1.1.1.110
   NAD + PLCT <-> H+ + NADH + Phenylpyruvate  (cytosol)
   Genes: KN046818_1_1898

15. Phenyllactate:NADP+ oxidoreductase, EC 1.1.1.110
   NADP + PLCT <-> H+ + NADPH + Phenylpyruvate  (cytosol)
   Genes: KN046818_1_1898

16. Indolelactate:NAD+ oxidoreductase, EC 1.1.1.110
   NAD + Indolelactate <-> H+ + NADH + Indolepyruvate  (cytosol)
   Genes: KN046818_1_1898

Subsystem: PWY-8017-2